Butanoate metabolism in Weissella viridescens DSM 20410
Subsystem of EMBL GEMs Weissella viridescens DSM 20410, a genome-scale metabolic model of Weissella viridescens DSM 20410. It holds 5 reactions and 2 genes.
The model file names no subsystems; reactions are grouped by the subsystem or pathway that their identifiers have in BiGG, VMH, KEGG or MetaCyc, so a group may be only a fragment of its pathway.

1. Acetoin dehydrogenase, EC 1.1.1.303
   NAD+ + R Acetoin → H+ + NADH + Diacetyl  (cytosol)
   Genes: WP_057747089.1

2. Acetoin dehydrogenase
   NADP+ + R Acetoin → H+ + NADPH + Diacetyl  (cytosol)
   Genes: WP_057747089.1

3. Butyrate kinase, EC 2.7.2.7
   ATP + Butyrate (n-C4:0) → ADP + Butanoyl phosphate  (cytosol)

4. Phosphate butyryltransferase, EC 2.3.1.19
   Butanoyl-CoA + Phosphate ⇌ CoA + Butanoyl phosphate  (cytosol)
   Genes: WP_057746953.1

5. HCO3 equilibration reaction, EC 4.2.1.1
   CO2 + H2O ⇌ H+ + Bicarbonate  (cytosol)
   Genes: none (spontaneous)

Genes: WP_057747089.1, WP_057746953.1